Pathway: Biosynthesis of secondary metabolites - Salmonella enterica subsp. enterica serovar Cubana (part 3 of 3)
KEGG pathway seec01110
Organism: Salmonella enterica subsp. enterica serovar Cubana (Prokaryotes > Bacteria > Enterobacteria > Salmonella)
The steps and any description are KEGG's general ones. This genome's genes are matched to them by orthology.

## Further reactions
  L-Glutamate 5-semialdehyde <=> L-Glutamyl 5-phosphate. L-Glutamate 5-semialdehyde + Orthophosphate + NADP+ <=> L-Glutamyl 5-phosphate + NADPH + H+ (R03313, EC 1.2.1.41). Catalysed by glutamate-5-semialdehyde dehydrogenase: CFSAN002050_08210.
  N-Acetyl-L-glutamate 5-semialdehyde <=> N-Acetyl-L-glutamate 5-phosphate. N-Acetyl-L-glutamate 5-semialdehyde + Orthophosphate + NADP+ <=> N-Acetyl-L-glutamate 5-phosphate + NADPH + H+ (R03443, EC 1.2.1.38). Catalysed by N-acetyl-gamma-glutamyl-phosphate reductase: CFSAN002050_03445.
  L-Ornithine <=> Putrescine. L-Ornithine <=> Putrescine + CO2 (R00670, EC 4.1.1.17). Catalysed by ornithine decarboxylase: CFSAN002050_10120, CFSAN002050_21925.
  S-Adenosylmethioninamine + Putrescine <=> Spermidine. S-Adenosylmethioninamine + Putrescine <=> 5'-Methylthioadenosine + Spermidine (R01920, EC 2.5.1.16). Catalysed by spermidine synthase: CFSAN002050_07325.
  sn-Glycerol 3-phosphate <=> Glycerone phosphate. sn-Glycerol 3-phosphate + NAD+ <=> Glycerone phosphate + NADH + H+ (R00842, EC 1.1.1.94). Catalysed by glycerol-3-phosphate dehydrogenase (NAD(P)+): CFSAN002050_25470.
  sn-Glycerol 3-phosphate <=> Glycerone phosphate. sn-Glycerol 3-phosphate + NADP+ <=> Glycerone phosphate + NADPH + H+ (R00844, EC 1.1.1.94). Catalysed by glycerol-3-phosphate dehydrogenase (NAD(P)+): CFSAN002050_25470.
  sn-Glycerol 3-phosphate <=> Glycerone phosphate. sn-Glycerol 3-phosphate + FAD <=> Glycerone phosphate + FADH2 (R00848, EC 1.1.5.3). Catalysed by glycerol-3-phosphate dehydrogenase: glpA (CFSAN002050_18345), glpD (CFSAN002050_24580); glycerol-3-phosphate dehydrogenase subunit B: CFSAN002050_18350; glycerol-3-phosphate dehydrogenase subunit C: glpC (CFSAN002050_18355).
  sn-Glycerol 3-phosphate <=> 1-Acyl-sn-glycerol 3-phosphate. sn-Glycerol 3-phosphate + Acyl-CoA <=> 1-Acyl-sn-glycerol 3-phosphate + CoA (R00851, EC 2.3.1.15). Catalysed by glycerol-3-phosphate O-acyltransferase: CFSAN002050_04005.
  sn-Glycerol 3-phosphate <=> 1-Acyl-sn-glycerol 3-phosphate. Acyl phosphate + sn-Glycerol 3-phosphate <=> 1-Acyl-sn-glycerol 3-phosphate + Orthophosphate (R12241, EC 2.3.1.275). Catalysed by acyl phosphate:glycerol-3-phosphate acyltransferase: CFSAN002050_23020.
  D-Ribulose 5-phosphate <=> D-Xylulose 5-phosphate (R01529, EC 5.1.3.1). Catalysed by ribulose-phosphate 3-epimerase: CFSAN002050_24375.
  2-Polyprenyl-6-methoxyphenol <=> 2-Polyprenyl-6-methoxy-1,4-benzoquinone. 2-Polyprenyl-6-methoxyphenol + Oxygen <=> 2-Polyprenyl-6-methoxy-1,4-benzoquinone + H2O (R08773, EC 1.14.13.-). Catalysed by 2-octaprenyl-6-methoxyphenol hydroxylase: CFSAN002050_21640.
  2-Polyprenyl-6-methoxy-1,4-benzoquinone <=> 2-Polyprenyl-3-methyl-6-methoxy-1,4-benzoquinone. 2-Polyprenyl-6-methoxy-1,4-benzoquinone + S-Adenosyl-L-methionine <=> 2-Polyprenyl-3-methyl-6-methoxy-1,4-benzoquinone + S-Adenosyl-L-homocysteine (R08774). Catalysed by demethylmenaquinone methyltransferase / 2-methoxy-6-polyprenyl-1,4-benzoquinol methylase: ubiE.
  2-Polyprenyl-3-methyl-6-methoxy-1,4-benzoquinone <=> 2-Polyprenyl-3-methyl-5-hydroxy-6-methoxy-1,4-benzoquinone. 2-Polyprenyl-3-methyl-6-methoxy-1,4-benzoquinone + Reduced acceptor + Oxygen <=> 2-Polyprenyl-3-methyl-5-hydroxy-6-methoxy-1,4-benzoquinone + Acceptor + H2O (R08775, EC 1.14.13.-). Catalysed by 3-demethoxyubiquinol 3-hydroxylase: ubiF.
  D-Fructose 6-phosphate <=> D-Fructose 1,6-bisphosphate. ATP + D-Fructose 6-phosphate <=> ADP + D-Fructose 1,6-bisphosphate (R00756, EC 2.7.1.11). Catalysed by 6-phosphofructokinase 1: CFSAN002050_03200; 6-phosphofructokinase 2: CFSAN002050_13030.
  D-Fructose 1,6-bisphosphate <=> Glycerone phosphate + D-Glyceraldehyde 3-phosphate (R01068, EC 4.1.2.13). Catalysed by fructose-bisphosphate aldolase, class II: CFSAN002050_21695; fructose-bisphosphate aldolase, class I: CFSAN002050_17700.
  D-Glyceraldehyde 3-phosphate <=> Glycerone phosphate (R01015, EC 5.3.1.1). Catalysed by triosephosphate isomerase (TIM): CFSAN002050_03240.
  D-Glyceraldehyde 3-phosphate <=> 3-Phospho-D-glyceroyl phosphate. D-Glyceraldehyde 3-phosphate + Orthophosphate + NAD+ <=> 3-Phospho-D-glyceroyl phosphate + NADH + H+ (R01061, EC 1.2.1.12). Catalysed by glyceraldehyde 3-phosphate dehydrogenase (phosphorylating): CFSAN002050_12850.
  D-Glyceraldehyde 3-phosphate + D-Fructose 6-phosphate <=> D-Erythrose 4-phosphate + D-Xylulose 5-phosphate. D-Fructose 6-phosphate + D-Glyceraldehyde 3-phosphate <=> D-Erythrose 4-phosphate + D-Xylulose 5-phosphate (R01067, EC 2.2.1.1). Catalysed by transketolase: CFSAN002050_10665, CFSAN002050_10670, CFSAN002050_18625, CFSAN002050_18630, CFSAN002050_19315, CFSAN002050_21735.
  D-Glyceraldehyde 3-phosphate + Sedoheptulose 7-phosphate <=> D-Xylulose 5-phosphate + D-Ribose 5-phosphate. Sedoheptulose 7-phosphate + D-Glyceraldehyde 3-phosphate <=> D-Ribose 5-phosphate + D-Xylulose 5-phosphate (R01641, EC 2.2.1.1). Catalysed by transketolase: CFSAN002050_10665, CFSAN002050_10670, CFSAN002050_18625, CFSAN002050_18630, CFSAN002050_19315, CFSAN002050_21735.
  D-Ribose 5-phosphate <=> 5-Phospho-alpha-D-ribose 1-diphosphate. ATP + D-Ribose 5-phosphate <=> AMP + 5-Phospho-alpha-D-ribose 1-diphosphate (R01049, EC 2.7.6.1). Catalysed by ribose-phosphate pyrophosphokinase: CFSAN002050_15370.
  D-Ribose 5-phosphate <=> D-Ribulose 5-phosphate (R01056, EC 5.3.1.6). Catalysed by ribose 5-phosphate isomerase A: CFSAN002050_21670.
  D-Glyceraldehyde 3-phosphate + Sedoheptulose 7-phosphate <=> D-Erythrose 4-phosphate + D-Fructose 6-phosphate. Sedoheptulose 7-phosphate + D-Glyceraldehyde 3-phosphate <=> D-Erythrose 4-phosphate + D-Fructose 6-phosphate (R08575, EC 2.2.1.2). Catalysed by transaldolase: CFSAN002050_06510, CFSAN002050_19310.
  D-Fructose 6-phosphate <=> D-Fructose 1,6-bisphosphate. D-Fructose 1,6-bisphosphate + H2O <=> D-Fructose 6-phosphate + Orthophosphate (R00762, EC 3.1.3.11). Catalysed by fructose-1,6-bisphosphatase II: CFSAN002050_03260; fructose-1,6-bisphosphatase I: CFSAN002050_05480.
  2-Oxoadipate <=> Glutaryl-CoA. 2-Oxoadipate + CoA + NAD+ <=> Glutaryl-CoA + CO2 + NADH + H+ (R01933, EC 1.2.1.-). Catalysed by dihydrolipoyl dehydrogenase: CFSAN002050_07225; 2-oxoglutarate dehydrogenase E2 component (dihydrolipoamide succinyltransferase): CFSAN002050_10235.
  Indole <=> L-Tryptophan. L-Serine + Indole <=> L-Tryptophan + H2O (R00674, EC 4.2.1.20). Catalysed by tryptophan synthase alpha chain: CFSAN002050_15100; tryptophan synthase beta chain: CFSAN002050_15095.
  S-Adenosyl-L-methionine <=> S-Adenosylmethioninamine. S-Adenosyl-L-methionine + H+ <=> S-Adenosylmethioninamine + CO2 (R00178, EC 4.1.1.50). Catalysed by S-adenosylmethionine decarboxylase: CFSAN002050_07320.
  Shikimate <=> 3-Dehydroshikimate. Shikimate + NAD+ <=> 3-Dehydroshikimate + NADH + H+ (R06847, EC 1.1.1.282). Catalysed by quinate/shikimate dehydrogenase: CFSAN002050_13185.
  L-Arginine <=> L-Citrulline. L-Arginine + H2O <=> L-Citrulline + Ammonia (R00552, EC 3.5.3.6). Catalysed by arginine deiminase: CFSAN002050_05750.
  L-Arginine <=> Agmatine. L-Arginine <=> Agmatine + CO2 (R00566, EC 4.1.1.19). Catalysed by arginine decarboxylase: CFSAN002050_04735; arginine decarboxylase: CFSAN002050_21790.
  Agmatine <=> Putrescine. Agmatine + H2O <=> Putrescine + Urea (R01157, EC 3.5.3.11). Catalysed by agmatinase: CFSAN002050_21745.
  Prephenate <=> 3-(4-Hydroxyphenyl)pyruvate. Prephenate + NAD+ <=> 3-(4-Hydroxyphenyl)pyruvate + CO2 + NADH + H+ (R01728, EC 1.3.1.12). Catalysed by chorismate mutase / prephenate dehydrogenase: tyrA.
  Isocitrate <=> Oxalosuccinate. Isocitrate + NADP+ <=> Oxalosuccinate + NADPH + H+ (R01899, EC 1.1.1.42). Catalysed by isocitrate dehydrogenase: CFSAN002050_12580.
  Oxalosuccinate <=> 2-Oxoglutarate. Oxalosuccinate <=> 2-Oxoglutarate + CO2 (R00268, EC 1.1.1.42). Catalysed by isocitrate dehydrogenase: CFSAN002050_12580.
  (S)-Malate <=> Fumarate. (S)-Malate <=> Fumarate + H2O (R01082, EC 4.2.1.2). Catalysed by fumarate hydratase D: CFSAN002050_13335; fumarate hydratase, class I: CFSAN002050_04755, CFSAN002050_13735; fumarate hydratase subunit alpha: CFSAN002050_10365; fumarate hydratase subunit beta: CFSAN002050_10360; fumarate hydratase, class II: fumC (CFSAN002050_13740).
  D-Glucose 1-phosphate <=> alpha-D-Glucose 6-phosphate (R00959, EC 5.4.2.2). Catalysed by phosphoglucomutase: CFSAN002050_10105.
  alpha-D-Glucose 6-phosphate <=> beta-D-Glucose 6-phosphate (R02739, EC 5.1.3.15, 5.3.1.9). Catalysed by glucose-6-phosphate 1-epimerase: CFSAN002050_12840; glucose-6-phosphate isomerase: pgi (CFSAN002050_03935).
  beta-D-Glucose 6-phosphate <=> D-Glucono-1,5-lactone 6-phosphate. beta-D-Glucose 6-phosphate + NADP+ <=> D-Glucono-1,5-lactone 6-phosphate + NADPH + H+ (R02736, EC 1.1.1.363, 1.1.1.49). Catalysed by glucose-6-phosphate 1-dehydrogenase: CFSAN002050_15900.
  D-Glucono-1,5-lactone 6-phosphate <=> 6-Phospho-D-gluconate. D-Glucono-1,5-lactone 6-phosphate + H2O <=> 6-Phospho-D-gluconate (R02035, EC 3.1.1.31). Catalysed by 6-phosphogluconolactonase: CFSAN002050_10480.
  6-Phospho-D-gluconate <=> D-Ribulose 5-phosphate. 6-Phospho-D-gluconate + NADP+ <=> D-Ribulose 5-phosphate + CO2 + NADPH + H+ (R01528, EC 1.1.1.44). Catalysed by 6-phosphogluconate dehydrogenase: CFSAN002050_17365.
  6-Phospho-D-gluconate <=> D-Ribulose 5-phosphate. 6-Phospho-D-gluconate + NAD+ <=> D-Ribulose 5-phosphate + CO2 + NADH + H+ (R10221, EC 1.1.1.343). Catalysed by 6-phosphogluconate dehydrogenase: CFSAN002050_17365.
  beta-D-Glucose 6-phosphate <=> D-Glucono-1,5-lactone 6-phosphate. beta-D-Glucose 6-phosphate + NAD+ <=> D-Glucono-1,5-lactone 6-phosphate + NADH + H+ (R10907, EC 1.1.1.363). Catalysed by glucose-6-phosphate 1-dehydrogenase: CFSAN002050_15900.
  alpha-D-Glucose 6-phosphate <=> beta-D-Fructose 6-phosphate (R02740, EC 5.3.1.9). Catalysed by glucose-6-phosphate isomerase: pgi.
  alpha-D-Glucose 6-phosphate <=> D-Fructose 6-phosphate (R13199, EC 5.3.1.9). Catalysed by glucose-6-phosphate isomerase: pgi.
  D-Glucose 1-phosphate <=> D-Glucose 6-phosphate (R08639, EC 5.4.2.2). Catalysed by phosphoglucomutase: CFSAN002050_10105.
  D-Glucose 6-phosphate <=> D-Glucose. ATP + D-Glucose <=> ADP + D-Glucose 6-phosphate (R00299, EC 2.7.1.2). Catalysed by glucokinase: glk (CFSAN002050_18955).
  D-Gluconic acid <=> 6-Phospho-D-gluconate. ATP + D-Gluconic acid <=> ADP + 6-Phospho-D-gluconate (R01737, EC 2.7.1.12). Catalysed by gluconokinase: idnK (CFSAN002050_05835), gntK (CFSAN002050_24660).
  D-Glucose <=> D-Glucono-1,5-lactone. D-Glucose + Ubiquinone <=> D-Glucono-1,5-lactone + Ubiquinol (R06620, EC 1.1.5.2). Catalysed by quinoprotein glucose dehydrogenase: CFSAN002050_07340.
  D-Glucose 6-phosphate <=> D-Fructose 6-phosphate (R00771, EC 5.3.1.9). Catalysed by glucose-6-phosphate isomerase: pgi.
  1D-myo-Inositol 3-phosphate <=> myo-Inositol. 1D-myo-Inositol 3-phosphate + H2O <=> myo-Inositol + Orthophosphate (R01187, EC 3.1.3.25). Catalysed by myo-inositol-1(or 4)-monophosphatase: CFSAN002050_19680.
  myo-Inositol <=> 2,4,6/3,5-Pentahydroxycyclohexanone. myo-Inositol + NAD+ <=> 2,4,6/3,5-Pentahydroxycyclohexanone + NADH + H+ (R01183, EC 1.1.1.18). Catalysed by myo-inositol 2-dehydrogenase / D-chiro-inositol 1-dehydrogenase: CFSAN002050_05535, CFSAN002050_05570.
  Starch <=> D-Glucose 1-phosphate. Starch + Orthophosphate <=> Amylose + D-Glucose 1-phosphate (R02111, EC 2.4.1.1). Catalysed by glycogen phosphorylase: CFSAN002050_24530, CFSAN002050_24625; 4-alpha-glucanotransferase: malQ (CFSAN002050_24525).
  Starch <=> Maltose + Dextrin. Starch <=> Dextrin + Maltose (R02112, EC 3.2.1.1). Catalysed by alpha-amylase: CFSAN002050_16630, malS (CFSAN002050_25290).
  Maltodextrin <=> Maltose. Maltodextrin + H2O <=> Maltose (R11262, EC 3.2.1.1). Catalysed by alpha-amylase: CFSAN002050_16630, malS.
  alpha,alpha-Trehalose <=> D-Glucose. alpha,alpha-Trehalose + H2O <=> 2 D-Glucose (R00010, EC 3.2.1.28). Catalysed by alpha,alpha-trehalase: treA (CFSAN002050_15455), treF (CFSAN002050_24970).
  L-Homoserine <=> O-Succinyl-L-homoserine. Succinyl-CoA + L-Homoserine <=> CoA + O-Succinyl-L-homoserine (R01777, EC 2.3.1.46). Catalysed by homoserine O-succinyltransferase/O-acetyltransferase: CFSAN002050_03725.
  O-Succinyl-L-homoserine <=> Succinate + L-Cystathionine. O-Succinyl-L-homoserine + L-Cysteine <=> L-Cystathionine + Succinate (R03260, EC 2.5.1.48). Catalysed by cystathionine gamma-synthase: CFSAN002050_03340.
  Succinate <=> Succinyl-CoA. ATP + Succinate + CoA <=> ADP + Orthophosphate + Succinyl-CoA (R00405, EC 6.2.1.5). Catalysed by succinyl-CoA synthetase alpha subunit: CFSAN002050_10245; succinyl-CoA synthetase beta subunit: sucC (CFSAN002050_10240).
  Succinate <=> Fumarate. Quinone + Succinate <=> Hydroquinone + Fumarate (R02164, EC 1.3.5.1). Catalysed by succinate dehydrogenase flavoprotein subunit: sdhA (CFSAN002050_10220); succinate dehydrogenase iron-sulfur subunit: sdhB (CFSAN002050_10225); succinate dehydrogenase cytochrome b subunit: sdhC (CFSAN002050_10210); succinate dehydrogenase membrane anchor subunit: sdhD (CFSAN002050_10215); succinate dehydrogenase flavoprotein subunit: CFSAN002050_05125; succinate dehydrogenase iron-sulfur subunit: CFSAN002050_05120; succinate dehydrogenase subunit C: CFSAN002050_05115; succinate dehydrogenase subunit D: CFSAN002050_05110.
  L-Threonine <=> Glycine. L-Threonine <=> Glycine + Acetaldehyde (R00751, EC 4.1.2.48). Catalysed by threonine aldolase: CFSAN002050_11030.
  L-Threonine <=> 2-Oxobutanoate. L-Threonine <=> 2-Oxobutanoate + Ammonia (R00996, EC 4.3.1.19). Catalysed by threonine dehydratase: CFSAN002050_02400, CFSAN002050_23210.
  Fe-coproporphyrin III <=> Coproporphyrin III. Fe-coproporphyrin III + 2 H+ <=> Coproporphyrin III + Fe2+ (R11329, EC 4.99.1.9). Catalysed by protoporphyrin/coproporphyrin ferrochelatase: CFSAN002050_09050.
  Aminofructose 6-phosphate <=> Iminoerythrose 4-phosphate. Aminofructose 6-phosphate + D-Ribose 5-phosphate <=> Iminoerythrose 4-phosphate + Sedoheptulose 7-phosphate (R06590, EC 2.2.1.1). Catalysed by transketolase: CFSAN002050_10665, CFSAN002050_10670, CFSAN002050_18625, CFSAN002050_18630, CFSAN002050_19315, CFSAN002050_21735.
  AMP <=> ADP. ATP + AMP <=> 2 ADP (R00127, EC 2.7.4.3). Catalysed by adenylate kinase: adk (CFSAN002050_09045).
  IMP <=> 1-(5'-Phosphoribosyl)-5-formamido-4-imidazolecarboxamide. IMP + H2O <=> 1-(5'-Phosphoribosyl)-5-formamido-4-imidazolecarboxamide (R01127, EC 3.5.4.10). Catalysed by phosphoribosylaminoimidazolecarboxamide formyltransferase / IMP cyclohydrolase: purH (CFSAN002050_03695).
  IMP <=> Xanthosine 5'-phosphate. IMP + NAD+ + H2O <=> Xanthosine 5'-phosphate + NADH + H+ (R01130, EC 1.1.1.205). Catalysed by IMP dehydrogenase: CFSAN002050_19505.
  Xanthosine 5'-phosphate <=> Xanthine. Xanthosine 5'-phosphate + Diphosphate <=> Xanthine + 5-Phospho-alpha-D-ribose 1-diphosphate (R02142, EC 2.4.2.22, 2.4.2.8). Catalysed by hypoxanthine phosphoribosyltransferase: CFSAN002050_07345; xanthine phosphoribosyltransferase: CFSAN002050_08185.
  Xanthosine 5'-phosphate <=> Xanthosine. Xanthosine 5'-phosphate + H2O <=> Xanthosine + Orthophosphate (R02719, EC 3.1.3.5). Catalysed by 5'-nucleotidase: CFSAN002050_10020; 5'/3'-nucleotidase: surE (CFSAN002050_20950); 5'-nucleotidase / UDP-sugar diphosphatase: ushA (CFSAN002050_09080).
  Xanthosine <=> Xanthine. Xanthosine + Orthophosphate <=> Xanthine + alpha-D-Ribose 1-phosphate (R02297, EC 2.4.2.1). Catalysed by purine-nucleoside phosphorylase: CFSAN002050_19050; purine-nucleoside phosphorylase: deoD (CFSAN002050_06335); purine/pyrimidine-nucleoside phosphorylase: CFSAN002050_08550.
  L-Asparagine <=> L-Aspartate. ATP + L-Aspartate + Ammonia <=> AMP + Diphosphate + L-Asparagine (R00483, EC 6.3.1.1). Catalysed by aspartate--ammonia ligase: CFSAN002050_02270.
  L-Asparagine <=> L-Aspartate. L-Asparagine + H2O <=> L-Aspartate + Ammonia (R00485, EC 3.5.1.1). Catalysed by L-asparaginase: ansA (CFSAN002050_12870), ansB (CFSAN002050_21885), CFSAN002050_24945; L-asparaginase / beta-aspartyl-peptidase: CFSAN002050_10820.
  Sulfate <=> Adenylyl sulfate. ATP + Sulfate <=> Diphosphate + Adenylyl sulfate (R00529, EC 2.7.7.4). Catalysed by sulfate adenylyltransferase subunit 1: cysN (CFSAN002050_20985); sulfate adenylyltransferase subunit 2: CFSAN002050_20990.
  L-Asparagine <=> L-Aspartate. ATP + L-Aspartate + L-Glutamine + H2O <=> AMP + Diphosphate + L-Asparagine + L-Glutamate (R00578, EC 6.3.5.4). Catalysed by asparagine synthase (glutamine-hydrolysing): asnB (CFSAN002050_10015).
  N-Acetylornithine <=> L-Ornithine. N-Acetylornithine + H2O <=> Acetate + L-Ornithine (R00669, EC 3.5.1.16). Catalysed by acetylornithine deacetylase: CFSAN002050_03440.
  Ethanol <=> Acetaldehyde. Ethanol + NADP+ <=> Acetaldehyde + NADPH + H+ (R00746, EC 1.1.1.2). Catalysed by alcohol/geraniol dehydrogenase (NADP+): CFSAN002050_05840.
  Ethanol <=> Acetaldehyde. Ethanol + NAD+ <=> Acetaldehyde + NADH + H+ (R00754, EC 1.1.1.1). Catalysed by alcohol dehydrogenase: CFSAN002050_03100; S-(hydroxymethyl)glutathione dehydrogenase / alcohol dehydrogenase: CFSAN002050_14555; alcohol dehydrogenase: CFSAN002050_19255; acetaldehyde dehydrogenase / alcohol dehydrogenase: CFSAN002050_10675, CFSAN002050_15210; alcohol dehydrogenase, propanol-preferring: adhP (CFSAN002050_14230).
  5-Phosphoribosylamine <=> 5-Phospho-alpha-D-ribose 1-diphosphate. 5-Phosphoribosylamine + Diphosphate + L-Glutamate <=> L-Glutamine + 5-Phospho-alpha-D-ribose 1-diphosphate + H2O (R01072, EC 2.4.2.14). Catalysed by amidophosphoribosyltransferase: CFSAN002050_18740.
  L-Leucine <=> 4-Methyl-2-oxopentanoate. L-Leucine + 2-Oxoglutarate <=> 4-Methyl-2-oxopentanoate + L-Glutamate (R01090, EC 2.6.1.42). Catalysed by branched-chain amino acid aminotransferase: CFSAN002050_02390.
  alpha-D-Glucose <=> beta-D-Glucose (R01602, EC 5.1.3.3). Catalysed by aldose 1-epimerase: CFSAN002050_02975, galM (CFSAN002050_10420).
  beta-D-Glucose <=> beta-D-Glucose 6-phosphate. ATP + beta-D-Glucose <=> ADP + beta-D-Glucose 6-phosphate (R01600, EC 2.7.1.2). Catalysed by glucokinase: glk.
  Apo-[acyl-carrier protein] <=> Acyl-carrier protein. CoA + Apo-[acyl-carrier protein] <=> Adenosine 3',5'-bisphosphate + Acyl-carrier protein (R01625, EC 2.7.8.7). Catalysed by holo-[acyl-carrier protein] synthase: acpS (CFSAN002050_19830); enterobactin synthetase component D / holo-[acyl-carrier protein] synthase: CFSAN002050_09530.
  alpha-D-Glucose <=> alpha-D-Glucose 6-phosphate. ATP + alpha-D-Glucose <=> ADP + alpha-D-Glucose 6-phosphate (R01786, EC 2.7.1.2). Catalysed by glucokinase: glk.
  (S)-3-Hydroxybutanoyl-CoA <=> Acetoacetyl-CoA. (S)-3-Hydroxybutanoyl-CoA + NAD+ <=> Acetoacetyl-CoA + NADH + H+ (R01975, EC 1.1.1.35). Catalysed by 3-hydroxyacyl-CoA dehydrogenase / enoyl-CoA hydratase / 3-hydroxybutyryl-CoA epimerase: fadJ (CFSAN002050_18870); 3-hydroxyacyl-CoA dehydrogenase / enoyl-CoA hydratase / 3-hydroxybutyryl-CoA epimerase / enoyl-CoA isomerase: fadB (CFSAN002050_02795).
  N-Acetylornithine <=> N-Acetyl-L-glutamate 5-semialdehyde. N-Acetylornithine + 2-Oxoglutarate <=> N-Acetyl-L-glutamate 5-semialdehyde + L-Glutamate (R02283, EC 2.6.1.11). Catalysed by acetylornithine/N-succinyldiaminopimelate aminotransferase: argD (CFSAN002050_24305).
  Prunasin <=> Mandelonitrile. Prunasin + H2O <=> Mandelonitrile + D-Glucose (R02558, EC 3.2.1.21). Catalysed by beta-glucosidase: CFSAN002050_17830.
  Prunasin <=> Amygdalin. Prunasin + D-Glucose <=> Amygdalin + H2O (R02985, EC 3.2.1.21). Catalysed by beta-glucosidase: CFSAN002050_17830.
  (S)-3-Hydroxybutanoyl-CoA <=> Crotonoyl-CoA. (S)-3-Hydroxybutanoyl-CoA <=> Crotonoyl-CoA + H2O (R03026, EC 4.2.1.17). Catalysed by 3-hydroxyacyl-CoA dehydrogenase / enoyl-CoA hydratase / 3-hydroxybutyryl-CoA epimerase: fadJ; 3-hydroxyacyl-CoA dehydrogenase / enoyl-CoA hydratase / 3-hydroxybutyryl-CoA epimerase / enoyl-CoA isomerase: fadB.
  5-Phosphoribosylamine <=> 5'-Phosphoribosylglycinamide. ATP + 5-Phosphoribosylamine + Glycine <=> ADP + Orthophosphate + 5'-Phosphoribosylglycinamide (R04144, EC 6.3.4.13). Catalysed by phosphoribosylamine---glycine ligase: CFSAN002050_03690.
  5'-Phosphoribosylglycinamide <=> 5'-Phosphoribosyl-N-formylglycinamide. 10-Formyltetrahydrofolate + 5'-Phosphoribosylglycinamide <=> Tetrahydrofolate + 5'-Phosphoribosyl-N-formylglycinamide (R04325, EC 2.1.2.2). Catalysed by phosphoribosylglycinamide formyltransferase 1: purN (CFSAN002050_19460).
  5'-Phosphoribosyl-N-formylglycinamide <=> 2-(Formamido)-N1-(5'-phosphoribosyl)acetamidine. ATP + 5'-Phosphoribosyl-N-formylglycinamide + L-Glutamine + H2O <=> ADP + Orthophosphate + 2-(Formamido)-N1-(5'-phosphoribosyl)acetamidine + L-Glutamate (R04463, EC 6.3.5.3). Catalysed by phosphoribosylformylglycinamidine synthase: CFSAN002050_19775.
  2-(Formamido)-N1-(5'-phosphoribosyl)acetamidine <=> Aminoimidazole ribotide. ATP + 2-(Formamido)-N1-(5'-phosphoribosyl)acetamidine <=> ADP + Orthophosphate + Aminoimidazole ribotide (R04208, EC 6.3.3.1). Catalysed by phosphoribosylformylglycinamidine cyclo-ligase: CFSAN002050_19455.
  Aminoimidazole ribotide <=> 5-Carboxyamino-1-(5-phospho-D-ribosyl)imidazole. ATP + Aminoimidazole ribotide + HCO3- <=> ADP + Orthophosphate + 5-Carboxyamino-1-(5-phospho-D-ribosyl)imidazole (R07404, EC 6.3.4.18). Catalysed by 5-(carboxyamino)imidazole ribonucleotide synthase: CFSAN002050_09275.
  5-Carboxyamino-1-(5-phospho-D-ribosyl)imidazole <=> 1-(5-Phospho-D-ribosyl)-5-amino-4-imidazolecarboxylate (R07405, EC 5.4.99.18). Catalysed by 5-(carboxyamino)imidazole ribonucleotide mutase: purE (CFSAN002050_09280).
  1-(5-Phospho-D-ribosyl)-5-amino-4-imidazolecarboxylate <=> 1-(5'-Phosphoribosyl)-5-amino-4-(N-succinocarboxamide)-imidazole. ATP + 1-(5-Phospho-D-ribosyl)-5-amino-4-imidazolecarboxylate + L-Aspartate <=> ADP + Orthophosphate + 1-(5'-Phosphoribosyl)-5-amino-4-(N-succinocarboxamide)-imidazole (R04591, EC 6.3.2.6). Catalysed by phosphoribosylaminoimidazole-succinocarboxamide synthase: CFSAN002050_19385.
  1-(5'-Phosphoribosyl)-5-amino-4-(N-succinocarboxamide)-imidazole <=> 1-(5'-Phosphoribosyl)-5-amino-4-imidazolecarboxamide. 1-(5'-Phosphoribosyl)-5-amino-4-(N-succinocarboxamide)-imidazole <=> Fumarate + 1-(5'-Phosphoribosyl)-5-amino-4-imidazolecarboxamide (R04559, EC 4.3.2.2). Catalysed by adenylosuccinate lyase: CFSAN002050_12550.
  1-(5'-Phosphoribosyl)-5-amino-4-imidazolecarboxamide <=> 1-(5'-Phosphoribosyl)-5-formamido-4-imidazolecarboxamide. 10-Formyltetrahydrofolate + 1-(5'-Phosphoribosyl)-5-amino-4-imidazolecarboxamide <=> Tetrahydrofolate + 1-(5'-Phosphoribosyl)-5-formamido-4-imidazolecarboxamide (R04560, EC 2.1.2.3). Catalysed by phosphoribosylaminoimidazolecarboxamide formyltransferase / IMP cyclohydrolase: purH.
  5'-Phosphoribosylglycinamide <=> 5'-Phosphoribosyl-N-formylglycinamide. Formate + ATP + 5'-Phosphoribosylglycinamide <=> ADP + Orthophosphate + 5'-Phosphoribosyl-N-formylglycinamide (R06974, EC 6.3.1.21). Catalysed by phosphoribosylglycinamide formyltransferase 2: CFSAN002050_15880.
  (2S,3S)-3-Hydroxy-2-methylbutanoyl-CoA <=> 2-Methylacetoacetyl-CoA. (2S,3S)-3-Hydroxy-2-methylbutanoyl-CoA + NAD+ <=> 2-Methylacetoacetyl-CoA + NADH + H+ (R04203, EC 1.1.1.35). Catalysed by 3-hydroxyacyl-CoA dehydrogenase / enoyl-CoA hydratase / 3-hydroxybutyryl-CoA epimerase: fadJ; 3-hydroxyacyl-CoA dehydrogenase / enoyl-CoA hydratase / 3-hydroxybutyryl-CoA epimerase / enoyl-CoA isomerase: fadB.
  (2S,3S)-3-Hydroxy-2-methylbutanoyl-CoA <=> 2-Methylbut-2-enoyl-CoA. (2S,3S)-3-Hydroxy-2-methylbutanoyl-CoA <=> 2-Methylbut-2-enoyl-CoA + H2O (R04204, EC 4.2.1.17). Catalysed by 3-hydroxyacyl-CoA dehydrogenase / enoyl-CoA hydratase / 3-hydroxybutyryl-CoA epimerase: fadJ; 3-hydroxyacyl-CoA dehydrogenase / enoyl-CoA hydratase / 3-hydroxybutyryl-CoA epimerase / enoyl-CoA isomerase: fadB.
  2-Octaprenyl-6-methoxy-1,4-benzoquinone <=> 2-Octaprenyl-3-methyl-6-methoxy-1,4-benzoquinone. 2-Octaprenyl-6-methoxy-1,4-benzoquinone + S-Adenosyl-L-methionine <=> 2-Octaprenyl-3-methyl-6-methoxy-1,4-benzoquinone + S-Adenosyl-L-homocysteine (R04990). Catalysed by demethylmenaquinone methyltransferase / 2-methoxy-6-polyprenyl-1,4-benzoquinol methylase: ubiE.
  2-Octaprenyl-3-methyl-5-hydroxy-6-methoxy-1,4-benzoquinone <=> Ubiquinone-8. 2-Octaprenyl-3-methyl-5-hydroxy-6-methoxy-1,4-benzoquinone + S-Adenosyl-L-methionine <=> Ubiquinone-8 + S-Adenosyl-L-homocysteine (R05614, EC 2.1.1.64). Catalysed by 2-polyprenyl-6-hydroxyphenyl methylase / 3-demethylubiquinone-9 3-methyltransferase: CFSAN002050_18305.
  UDP-glucose <=> D-Glucose 1-phosphate. UTP + D-Glucose 1-phosphate <=> Diphosphate + UDP-glucose (R00289, EC 2.7.7.9). Catalysed by UTP--glucose-1-phosphate uridylyltransferase: CFSAN002050_15225, CFSAN002050_17425.
  D-Fructose <=> D-Fructose 6-phosphate. ATP + D-Fructose <=> ADP + D-Fructose 6-phosphate (R00760, EC 2.7.1.4). Catalysed by fructokinase: CFSAN002050_08560.
  Sucrose <=> D-Fructose. Sucrose + H2O <=> D-Fructose + D-Glucose (R00801, EC 3.2.1.20). Catalysed by alpha-glucosidase: CFSAN002050_08605.
  UDP-glucose <=> alpha,alpha'-Trehalose 6-phosphate. UDP-glucose + alpha-D-Glucose 6-phosphate <=> UDP + alpha,alpha'-Trehalose 6-phosphate (R02737, EC 2.4.1.15). Catalysed by trehalose 6-phosphate synthase: CFSAN002050_16455.
  alpha,alpha'-Trehalose 6-phosphate <=> alpha,alpha-Trehalose. alpha,alpha'-Trehalose 6-phosphate + H2O <=> alpha,alpha-Trehalose + Orthophosphate (R02778, EC 3.1.3.12). Catalysed by trehalose 6-phosphate phosphatase: CFSAN002050_16460.
  Enzyme N6-(dihydrolipoyl)lysine + NAD+ <=> Enzyme N6-(lipoyl)lysine + NADH + H+ (R07618, EC 1.8.1.4). Catalysed by dihydrolipoyl dehydrogenase: CFSAN002050_07225.
  Sinigrin-6-phosphate + H2O <=> Allyl isothiocyanate + Sulfate + D-Glucose 6-phosphate (R13792, EC 3.2.1.86). Catalysed by 6-phospho-beta-glucosidase: CFSAN002050_01780, CFSAN002050_21610.

## Other genes on the map
  CFSAN002050_24575: thiosulfate sulfurtransferase [K02439; EC 2.8.1.1]
  CFSAN002050_12350: phosphate acyltransferase [K03621; EC 2.3.1.274]
  CFSAN002050_23330: hypothetical protein [K24843]

## Modules complete in this genome
  Valine/isoleucine biosynthesis, pyruvate => valine / 2-oxobutanoate => isoleucine (M00019)
  Cysteine biosynthesis, serine => cysteine (M00021)
  Shikimate pathway, phosphoenolpyruvate + erythrose-4P => chorismate (M00022)
  Tryptophan biosynthesis, chorismate => tryptophan (M00023)
  Phenylalanine biosynthesis, chorismate => phenylpyruvate => phenylalanine (M00024)
  Riboflavin biosynthesis, plants and bacteria, GTP => riboflavin/FMN/FAD (M00125)
  C10-C20 isoprenoid biosynthesis, bacteria (M00364)
  Histidine biosynthesis, PRPP => histidine (M00026)
  Glyoxylate cycle (M00012)
  Menaquinone biosynthesis, chorismate (+ polyprenyl-PP) => menaquinol (M00116)
  Ubiquinone biosynthesis, prokaryotes, chorismate (+ polyprenyl-PP) => ubiquinol (M00117)
  Pantothenate biosynthesis, valine/L-aspartate => pantothenate (M00119)
  Threonine biosynthesis, aspartate => homoserine => threonine (M00018)
  Heme biosynthesis, plants and bacteria, glutamate => heme (M00121)
  C5 isoprenoid biosynthesis, non-mevalonate pathway (M00096)
  Trehalose biosynthesis, D-glucose-1P => trehalose (M00565)
  Leucine biosynthesis, 2-oxoisovalerate => 2-oxoisocaproate (M00432)
  Siroheme biosynthesis, glutamyl-tRNA => siroheme (M00846)
  Ubiquinone biosynthesis, O2-independent, prokaryotes, chorismate (+ polyprenyl-PP) => ubiquinol (M00989)
